RBC3P_expanded_PC (akey7/RBC-GEM-akey7): genome-scale metabolic model of an organism or community that the file does not name
File RBC3P_expanded_PC.xml in the GitHub repository akey7/RBC-GEM-akey7.

The model has 972 reactions, 515 metabolites and 107 genes. Metabolites by compartment: protein compartment 431, cytosol 66, extracellular space 18.
The model file names no subsystems; reactions are grouped by the subsystem or pathway that their identifiers have in BiGG, VMH, KEGG or MetaCyc, so a group may be only a fragment of its pathway.

Subsystems (reactions, genes):
- Reactions with no subsystem: 767, 107
- Transport: 107, 107
- Pseudoreactions: 24, 0
- Transport, extracellular: 20, 42
- Glycolysis / Gluconeogenesis: 13, 23
- Pentose phosphate pathway: 10, 11
- Purine metabolism: 9, 8
- G: 6, 0
- Hemoglobin binding and degradation: 5, 11
- Reactive species formation and detoxification: 4, 2
- Glutathione metabolism: 2, 3
- Nucleotide metabolism: 2, 4
- Nicotinate and nicotinamide metabolism: 1, 3
- Porphyrin metabolism: 1, 2
- Exchange and demand reactions: 1, 0